Genome-scale model of Yarrowia lipolytica W29 (yhong075-sketch/iyali26_gem): Transport, nucleus
Organism: Yarrowia lipolytica
32 reactions.

- myo-inositol 1,3,4,5,6-pentakisphosphate [cytoplasm] <-> myo-inositol 1,3,4,5,6-pentakisphosphate [nucleus]. 1D-myo-inositol 1,3,4,5,6-pentakisphosphate diffusion, no gene assigned.
- 2-oxoglutarate [cytoplasm] <-> 2-oxoglutarate [nucleus]. 2-oxoglutarate transport, no gene assigned.
- acetate [cytoplasm] <-> acetate [nucleus]. acetate transport, no gene assigned.
- acetyl-CoA [cytoplasm] <-> acetyl-CoA [nucleus]. acetyl-CoA transport, no gene assigned.
- ADP [cytoplasm] <-> ADP [nucleus]. ADP transport, no gene assigned.
- AMP [nucleus] <-> AMP [cytoplasm]. AMP transport, no gene assigned.
- ATP [cytoplasm] <-> ATP [nucleus]. ATP diffusion, no gene assigned.
- H2O + CO2 <-> H+_p+1 + bicarbonate in the nucleus. bicarbonate formation, no gene assigned.
- bicarbonate [cytoplasm] <-> bicarbonate [nucleus]. bicarbonate transport, no gene assigned.
- H+_p+1 [cytoplasm] <-> H+_p+1 [nucleus]. H+ diffusion, no gene assigned.
- CDP [cytoplasm] <-> CDP [nucleus]. CDP transport, no gene assigned.
- CO2 [nucleus] <-> CO2 [cytoplasm]. CO2 transport, no gene assigned.
- CoA [cytoplasm] <-> CoA [nucleus]. coenzyme A transport, no gene assigned.
- dADP [cytoplasm] <-> dADP [nucleus]. dADP transport, no gene assigned.
- dCDP [cytoplasm] <-> dCDP [nucleus]. dCDP transport, no gene assigned.
- deamido-NAD(+) [cytoplasm] <-> deamido-NAD(+) [nucleus]. deamino-NAD+ diffusion, no gene assigned.
- dGDP [cytoplasm] <-> dGDP [nucleus]. dGDP transport, no gene assigned.
- dUDP [cytoplasm] <-> dUDP [nucleus]. dUDP diffusion, no gene assigned.
- dUMP [cytoplasm] <-> dUMP [nucleus]. dUMP transport, no gene assigned.
- GDP [cytoplasm] <-> GDP [nucleus]. GDP transport, no gene assigned.
- hydrogen peroxide [cytoplasm] <-> hydrogen peroxide [nucleus]. hydrogen peroxide transport, no gene assigned.
- myo-inositol hexakisphosphate [cytoplasm] <-> myo-inositol hexakisphosphate [nucleus]. inositol hexakisphosphate transport, no gene assigned.
- L-glutamate [cytoplasm] <-> L-glutamate [nucleus]. L-glutamate transport, no gene assigned.
- L-glutamine [cytoplasm] <-> L-glutamine [nucleus]. L-glutamine transport, no gene assigned.
- nicotinamide [cytoplasm] <-> nicotinamide [nucleus]. nicotinamide diffusion, no gene assigned.
- NMN [cytoplasm] <-> NMN [nucleus]. NMN transport, no gene assigned.
- UMP [cytoplasm] <-> UMP [nucleus]. UMP transport, no gene assigned.
- H2O [cytoplasm] <-> H2O [nucleus]. water diffusion, no gene assigned.
- 1-phosphatidyl-1D-myo-inositol 4,5-bisphosphate [nucleus] <-> 1-phosphatidyl-1D-myo-inositol 4,5-bisphosphate [cytoplasm]. 1-phosphatidyl-1D-myo-inositol 4,5-bisphosphate transport, nucleus-cytoplasm, no gene assigned.
- diglyceride [nucleus] <-> diglyceride [cytoplasm]. diglyceride transport, nucleus-cytoplasm, no gene assigned.
- S Adenosyl L methionine [nucleus] <-> S Adenosyl L methionine [cytoplasm]. S_Adenosyl_L_methionine transport, no gene assigned.
- S Adenosyl L homocysteine [nucleus] <-> S Adenosyl L homocysteine [cytoplasm]. S_Adenosyl_L_homocysteine transport, no gene assigned.